Glyoxylate and dicarboxylate metabolism in Staphylococcus aureus subsp. aureus ST772-MRSA-V
Subsystem of 1343064.4 (emmamglass/PATHGENN), a genome-scale metabolic model of Staphylococcus aureus subsp. aureus ST772-MRSA-V. It holds 6 reactions and 18 genes.
The model file names no subsystems; reactions are grouped by the subsystem or pathway that their identifiers have in BiGG, VMH, KEGG or MetaCyc, so a group may be only a fragment of its pathway.
Identifiers like snl:BJD96_01255 are KEGG genes, often of other species, which seem to stand in for this genome's matching genes.

- Tetrahydrofolate + NAD + Glycine ⇌ 5-10-Methylenetetrahydrofolate + NADH + CO2 + NH3 in the cytosol. Aminomethyltransferase (EC 1.4.4.2, 1.8.1.4, 2.1.2.10), encoded by snl:BJD96_01255 or sau:SA1366 or sau:SA1365 or sam:MW0786 or sau:SA1367 or sau:SA0946 or sau:SA1349.
- (R)-3-Hydroxybutanoyl-CoA ⇌ Crotonyl-CoA + H2O in the cytosol. (3R)-3-Hydroxybutanoyl-CoA hydro-lyase (EC 4.2.1.55), encoded by ggh:GHH_c22030.
- 2-Phosphoglycolate + H2O → Phosphate + Glycolate in the cytosol. Phosphoglycolate Phosphatase, Glyoxysomal (EC 3.1.3.18), encoded by sax:USA300HOU_0566 or sam:MW0510 or ccel:CCDG5_1790.
- NAD + Glycolate ⇌ Glyoxalate + NADH + H+ in the cytosol. Glycolate dehydrogenase (NAD) (EC 1.1.1.26, 1.1.1.29, 1.1.99.14), encoded by sam:MW2224 or bfi:CIY_29910 or sav:SAV0930.
- 2 H2O2 → 2 H2O + O2 in the cytosol. CAT (EC 1.11.1.21, 1.11.1.6), encoded by sau:SA1170 or rsa:RSal33209_0845.
- NAD + Formate → NADH + CO2 in the cytosol. Nad+ Oxidoreductase (EC 1.17.1.9, 1.2.1.2), encoded by saud:CH52_07425 or sac:SACOL0162.